# DNA replication - Clostridium botulinum A Hall
KEGG pathway cbh03030
Organism: Clostridium botulinum A Hall (Prokaryotes > Bacteria > Clostridia > Clostridium)
Projected from a reference pathway through KEGG orthologs, so not all of it need apply to this organism.
Class: Genetic Information Processing > Replication and repair

A complex network of interacting proteins and enzymes is required for DNA replication. Generally, DNA replication follows a multistep enzymatic pathway. At the DNA replication fork, a DNA helicase (DnaB or MCM complex) precedes the DNA synthetic machinery and unwinds the duplex parental DNA in cooperation with the SSB or RPA. On the leading strand, replication occurs continuously in a 5 to 3 direction, whereas on the lagging strand, DNA replication occurs discontinuously by synthesis and joining of short Okazaki fragments. In prokaryotes, the leading strand replication apparatus consists of a DNA polymerase (pol III core), a sliding clamp (beta), and a clamp loader (gamma delta complex). The DNA primase (DnaG) is needed to form RNA primers. Normally, during replication of the lagging-strand DNA template, an RNA primer is removed either by an RNase H or by the 5 to 3 exonuclease activity of DNA pol I, and the DNA ligase joins the Okazaki fragments. In eukaryotes, three DNA polymerases (alpha, delta, and epsilon) have been identified. DNA primase forms a permanent complex with DNA polymerase alpha. PCNA and RFC function as a clamp and a clamp loader. FEN 1 and RNase H1 remove the RNA from the Okazaki fragments and DNA ligase I joins the DNA.

[Genes]
dnaN (CLC_0002): DNA polymerase III subunit beta [K02338; EC 2.7.7.7]
dnaX (CLC_0051): DNA polymerase III subunits gamma and tau [K02343; EC 2.7.7.7]
CLC_0104: putative DNA polymerase III, delta prime subunit [K02341; EC 2.7.7.7]
CLC_0314: exonuclease, DNA polymerase III, epsilon subunit family [K02342; EC 2.7.7.7]
rnhA (CLC_0439): ribonuclease H [K03469; EC 3.1.26.4]
polC (CLC_2270): DNA polymerase III PolC [K03763; EC 2.7.7.7]
rnhB (CLC_2289): ribonuclease HII [K03470; EC 3.1.26.4]
dnaG (CLC_2834): DNA primase [K02316; EC 2.7.7.101]
holA (CLC_2864): DNA polymerase III subunit delta [K02340; EC 2.7.7.7]
polA (CLC_2911): DNA polymerase I [K02335; EC 2.7.7.7]
ligA (CLC_3213): NAD-dependent DNA ligase LigA [K01972; EC 6.5.1.2]
dnaE (CLC_3317): DNA polymerase III DnaE [K02337; EC 2.7.7.7]
dnaB (CLC_3619): replicative DNA helicase [K02314; EC 5.6.2.3]
ssb (CLC_3626): single-strand binding protein [K03111]
